SRR9275182.asm1 (Gibbons-Lab/2021_microbiome_course_data): Transport, ABC system
Organism: an organism or community that the file does not name
5 reactions and 10 genes.
The model file names no subsystems; reactions are grouped by the subsystem or pathway that their identifiers have in BiGG, VMH, KEGG or MetaCyc, so a group may be only a fragment of its pathway.

- 4-Aminobutanoate [periplasm] + ATP [cytosol] + H2O [cytosol] → 4-Aminobutanoate [cytosol] + ADP [cytosol] + H+ [cytosol] + Phosphate [cytosol]. GABA transport via ABC system  periplasm, encoded by k141_28_68.
- L-alanine-L-glutamate [periplasm] + ATP [cytosol] + H2O [cytosol] → L-alanine-L-glutamate [cytosol] + ADP [cytosol] + H+ [cytosol] + Phosphate [cytosol]. L Alaninylglutamate  LalaLglu  transport via ABC system  periplasm, encoded by (k141_42_102 and k141_42_61 and k141_52_40 and k141_62_61) or (k141_42_102 and k141_42_61 and k141_52_40 and k141_62_57 and k141_62_61).
- ATP [cytosol] + H2O [cytosol] + Phenylacetaldehyde [periplasm] → ADP [cytosol] + H+ [cytosol] + Phenylacetaldehyde [cytosol] + Phosphate [cytosol]. Phenylacetaldehyde transport via ABC system  periplasm, encoded by k141_70_5.
- ATP [cytosol] + H2O [cytosol] + Phenethylamine [periplasm] → ADP [cytosol] + H+ [cytosol] + Phenethylamine [cytosol] + Phosphate [cytosol]. Phenyl ethylamine transport via ABC system  periplasm, encoded by k141_70_5.
- ATP [cytosol] + H2O [cytosol] + Urea [periplasm] → ADP [cytosol] + H+ [cytosol] + Phosphate [cytosol] + Urea [cytosol]. Urea transport via ABC system (periplasm), encoded by k141_26_93 and k141_26_95 and k141_26_96.